Organism: Homo sapiens
Category: Metabolic

Description
A triglyceride (TG, triacylglycerol, TAG, or triacylglyceride) is an ester derived from glycerol and three fatty acids. Triglycerides are the main constituents of body fat in humans and other animals, as well as vegetable fat. They are also present in the blood to enable the bidirectional transference of adipose fat and blood glucose from the liver, and are a major component of human skin oils. (Wikipedia) De novo biosynthesis of triglycerides is also known as the phosphatidic acid pathway, and it is mainly associated with the liver and adipose tissue. All membrane-localized enzymes are coloured dark green in the image. First, dihydroxyacetone phosphate (or glycerone phosphate) from glycolysis is used by the cytosolic enzyme glycerol-3-phosphate dehydrogenase [NAD(+)] to synthesize sn-glycerol 3-phosphate. Second, the mitochondrial outer membrane enzyme glycerol-3-phosphate acyltransferase esterifies an acyl-group to the sn-1 position of sn-glycerol 3-phosphate to form 1-acyl-sn-glycerol 3-phosphate (lysophosphatidic acid or LPA). The next three steps are localized to the endoplasmic reticulum membrane. The enzyme 1-acyl-sn-glycerol-3-phosphate acyltransferase converts LPA into phosphatidic acid (1,2-diacyl-sn-glycerol 3-phosphate) by esterifying an acyl-group to the sn-2 position of the glycerol backbone. Next, magnesium-dependent phosphatidate phosphatase catalyzes the conversion of phosphatidic acid into diacylglycerol. Last, the enzyme diacylglycerol O-acyltransferase synthesizes triacylglycerol from diacylglycerol and a fatty acyl-CoA.

Steps
1. NADH + Dihydroxyacetone phosphate + Hydrogen Ion => NAD + Glycerol 3-phosphate; catalyst: Glycerol-3-phosphate dehydrogenase [NAD(+)], cytoplasmic (GPD1)
2. Octanoyl-CoA + Glycerol 3-phosphate => Coenzyme A + LPA(8:0/0:0); catalyst: Glycerol-3-phosphate acyltransferase 1, mitochondrial (GPAM)
3. LPA(8:0/0:0) + Docosanoyl-CoA => Coenzyme A + PA(8:0/22:0); catalyst: 1-acyl-sn-glycerol-3-phosphate acyltransferase alpha (AGPAT1)
4. PA(8:0/22:0) + Water => DG(8:0/22:0/0:0) + Phosphate; catalyst: Phosphatidate phosphatase LPIN1 (LPIN1)
5. Isopentadecanoyl-CoA + DG(8:0/22:0/0:0) => Coenzyme A + TG(8:0/22:0/i-15:0); catalyst: Diacylglycerol O-acyltransferase 1 (DGAT1)

Linked pathways
Glycolysis via Dihydroxyacetone phosphate

Proteins
Glycerol-3-phosphate acyltransferase 1, mitochondrial (GPAM, Q9HCL2); Glycerol-3-phosphate dehydrogenase [NAD(+)], cytoplasmic (GPD1, P21695); 1-acyl-sn-glycerol-3-phosphate acyltransferase alpha (AGPAT1, Q99943); Diacylglycerol O-acyltransferase 1 (DGAT1, O75907); Phosphatidate phosphatase LPIN1 (LPIN1, Q14693)

Metabolites
Coenzyme A; DG(8:0/22:0/0:0); Dihydroxyacetone phosphate; Docosanoyl-CoA; Glycerol 3-phosphate; Hydrogen Ion; Isopentadecanoyl-CoA; LPA(8:0/0:0); NAD; NADH; Octanoyl-CoA; PA(8:0/22:0); Phosphate; TG(8:0/22:0/i-15:0); Water

References
PMID 18238778, PMID 21873652, PMID 16214399, PMID 8944226, PMID 24549054, PMID 7772607, PMID 14702039, PMID 17974005

Pathway: De Novo Triacylglycerol Biosynthesis TG(8:0/22:0/i-15:0) (SMP0037346, PW038249)